Heme synthesis in Escherichia coli O104 H4 str 11 4632 C4
Subsystem of AGORA2 Escherichia coli O104 H4 str 11 4632 C4, a genome-scale metabolic model of Escherichia coli O104 H4 str 11 4632 C4, version 2.01. It holds 9 reactions and 10 genes.

1. Ferrochelatase, Cytosol
   Fe2+ + Protoporphyrin -> 2 proton + Protoheme  (cytosol)
   Genes: EUNG_RS23775

2. Heme O synthase, EC 2.5.1.-
   Farnesyl diphosphate + Water + Protoheme -> Heme O + Diphosphate  (cytosol)
   Genes: EUNG_RS24005

3. glutamate-1-semialdehyde aminotransferase, EC 5.4.3.8
   L-Glutamate 1-semialdehyde <-> 5-Amino-4-oxopentanoate  (cytosol)
   Genes: EUNG_RS01035

4. Porphobilinogen Synthase, EC 4.2.1.24
   2 5-Amino-4-oxopentanoate -> 2 Water + proton + Porphobilinogen  (cytosol)
   Genes: EUNG_RS24285

5. Hydroxymethylbilane Synthase, EC 2.5.1.61, 4.3.1.8
   Water + 4 Porphobilinogen -> Hydroxymethylbilane + 4 Ammonium  (cytosol)
   Genes: EUNG_RS04910

6. Uroporphyrinogen-Iii Synthase, EC 4.2.1.75
   Hydroxymethylbilane -> Water + Uroporphyrinogen III  (cytosol)
   Genes: EUNG_RS04915 or (WP_001275861.1 or EUNG_RS24440)

7. Uroporphyrinogen Decarboxylase (Uroporphyrinogen Iii), EC 4.1.1.37
   4 proton + Uroporphyrinogen III -> 4 Carbon dioxide + Coproporphyrinogen III  (cytosol)
   Genes: EUNG_RS03945

8. Coproporphyrinogen Oxidase (O2 Required), EC 1.3.3.3
   Coproporphyrinogen III + 2 proton + O2 -> 2 Carbon dioxide + 2 Water + Protoporphyrinogen IX  (cytosol)
   Genes: EUNG_RS12345

9. uroporphyrinogen decarboxylase (uroporphyrinogen I), EC 4.1.1.37
   UroporphyrinogenI + 4 proton -> 4 Carbon dioxide + Coproporphyrinogen I  (cytosol)
   Genes: EUNG_RS03945

Genes: EUNG_RS12345, EUNG_RS23775, EUNG_RS01035, EUNG_RS24005, EUNG_RS04910, EUNG_RS24285, EUNG_RS04915, WP_001275861.1, EUNG_RS24440, EUNG_RS03945